Thiamine Biosynthesis in Plasmodium falciparum 3D7
Subsystem of pfal_Schizont (Chenmengpin/computational-biology), a genome-scale metabolic model of Plasmodium falciparum 3D7. It holds 5 reactions and 6 genes.

1. hydroxyethylthiazole kinase, EC 2.7.1.50
   4-Methyl-5-(2-hydroxyethyl)-thiazole + ATP => 4-Methyl-5-(2-phosphoethyl)-thiazole + ADP + H+  (cytosol)
   Genes: (ThzK) or (DJ1) or (PF3D7_1143900)

2. hydroxymethylpyrimidine kinase (ATP), EC 2.7.1.49
   4-Amino-5-hydroxymethyl-2-methylpyrimidine + ATP => 4-Amino-2-methyl-5-phosphomethylpyrimidine + ADP + H+  (cytosol)
   Genes: PF3D7_0520500

3. phosphomethylpyrimidine kinase, EC 2.7.4.7
   4-Amino-2-methyl-5-phosphomethylpyrimidine + ATP => 2-Methyl-4-amino-5-hydroxymethylpyrimidinediphosphate + ADP  (cytosol)
   Genes: PF3D7_0520500

4. thiamine diphosphokinase, EC 2.7.6.2
   ATP + Thiamin => AMP + H+ + Thiaminediphosphate  (cytosol)
   Genes: TPK

5. thiamine-phosphate kinase
   ATP + Thiaminmonophosphate <=> ADP + Thiaminediphosphate  (cytosol)
   Genes: TMK